Estrogen metabolism in Homo sapiens
Subsystem of model (SysBioChalmers/EnzymeConstrained_humanModels), a genome-scale metabolic model of Homo sapiens. It holds 51 reactions and 32 genes.

reaction | equation | compartment | EC | gene rule | PMID
HMR_2029: Unspecific Monooxygenase | 2 H+ + O2 + testosterone => 19-hydroxytestosterone + H2O | cytosol | 1.14.14.1 | CYP1B1 or CYP2U1 or CYP2S1 or CYP4F11 or CYP3A7-CYP3A51P | -
HMR_2030 | 19-hydroxytestosterone + 2 H+ + O2 => 19-oxo-testosterone + 2 H2O | cytosol | 1.14.14.1 | CYP1B1 or CYP2U1 or CYP2S1 or CYP4F11 or CYP3A7-CYP3A51P | -
HMR_2031 | 19-oxo-testosterone + 2 H+ + O2 => estradiol-17beta + formate + H2O | cytosol | 1.14.14.1 | CYP1B1 or CYP2U1 or CYP2S1 or CYP4F11 or CYP3A7-CYP3A51P | -
HMR_2042 | estradiol-17beta + H+ + NADPH + O2 => 2-hydroxyestradiol-17beta + H2O + NADP+ | cytosol | 1.14.14.1 | CYP1B1 or CYP2U1 or CYP2S1 or CYP4F11 | 9380738
HMR_2044 | 2-hydroxy-3-methoxy-17beta-estradiol + H+ + SAH <=> 2-hydroxyestradiol-17beta + SAM | cytosol | 2.1.1.6 | COMT or LRRC51 or TOMT | 9380738, 11559542
HMR_2045 | 2-hydroxyestradiol-17beta + SAM <=> 2-methoxyestradiol-17beta + H+ + SAH | cytosol | 2.1.1.6 | COMT or LRRC51 or TOMT | 11559542
HMR_2099 | 17beta-estradiol-2,3-semiquinone + 2 H+ + H2O <=> 2-hydroxyestradiol-17beta + H2O2 | cytosol | 1.11.1.7, 1.11.1.8, 1.11.2.2 | PRDX6 | -
HMR_2032 | 4-androstene-3,17-dione + 2 H+ + O2 => 19-hydroxyandrostenedione + H2O | cytosol | 1.14.14.1 | CYP1B1 or CYP2U1 or CYP2S1 or CYP4F11 or CYP3A7-CYP3A51P | -
HMR_2033 | 19-hydroxyandrostenedione + 2 H+ + O2 => 19-oxoandrostenedione + 2 H2O | cytosol | 1.14.14.1 | CYP1B1 or CYP2U1 or CYP2S1 or CYP4F11 or CYP3A7-CYP3A51P | -
HMR_2034 | 19-oxoandrostenedione + 2 H+ + O2 => estrone + formate + H2O | cytosol | 1.14.14.1 | CYP1B1 or CYP2U1 or CYP2S1 or CYP4F11 or CYP3A7-CYP3A51P | -
HMR_2036 | estrone + H+ + NADPH => estradiol-17beta + NADP+ | cytosol | 1.1.1.62 | HSD17B6 or HSD17B1 or HSD17B7 or HSD17B12 or HSD17B11 or HSD17B8 | 19027824
HMR_2053 | estrone + H+ + NADPH + O2 => 16alpha-hydroxyestrone + H2O + NADP+ | cytosol | 1.14.14.1 | CYP1B1 or CYP2U1 or CYP2S1 or CYP4F11 | 12038704, 10337002
HMR_2038 | estrone 3-sulfate + H2O => estrone + H+ + sulfate | cytosol | 3.1.6.1, 3.1.6.2 | ARSD or STS or ARSL | -
HMR_2043 | estradiol-17beta + H+ + NADPH + O2 => 2-hydroxyestradiol-17beta + H2O + NADP+ | endoplasmic reticulum | 1.14.14.1 | CYP1B1 or CYP2U1 or CYP2S1 or CYP4F11 | 9380738
HMR_2052 | 4-hydroxyestrone + SAM <=> 4-methoxyestrone + H+ + SAH | cytosol | 2.1.1.6 | COMT or LRRC51 or TOMT | 9380738, 11559542
HMR_2054 | estrone + H+ + NADPH + O2 => 16alpha-hydroxyestrone + H2O + NADP+ | endoplasmic reticulum | 1.14.14.1 | CYP1B1 or CYP2U1 or CYP2S1 or CYP4F11 | 12038704, 10337002
HMR_2059 | 2-hydroxyestrone + SAM <=> 2-methoxyestrone + H+ + SAH | endoplasmic reticulum | 2.1.1.6 | COMT or LRRC51 or TOMT | 11559542, 9380738
HMR_2060 | 2-hydroxy-3-methoxyestrone + H+ + SAH <=> 2-hydroxyestrone + SAM | cytosol | 2.1.1.6 | COMT or LRRC51 or TOMT | 9380738, 11559542
HMR_2058 | 2-hydroxyestrone + SAM <=> 2-methoxyestrone + H+ + SAH | cytosol | 2.1.1.6 | COMT or LRRC51 or TOMT | 11559542, 9380738
HMR_2061 | 2-hydroxyestrone + H2O2 <=> estrone-2,3-semiquinone + 2 H+ + H2O | cytosol | 1.11.1.7, 1.11.1.8, 1.11.2.2 | PRDX6 | -
HMR_2063 | 2-hydroxyestrone + H2O2 <=> estrone-2,3-semiquinone + 2 H+ + H2O | endoplasmic reticulum | 1.11.1.7, 1.11.1.8, 1.11.2.2 | PRDX6 | -
HMR_2068 | 2-hydroxyestrone-1-S-glutathione <=> estrone-2,3-quinone + GSH | cytosol | 2.5.1.18 | MGST1 or GSTO2 or GSTP1 or MGST2 or GSTT2 or GSTZ1 or GSTT2B or GSTM3 or MGST3 or GSTO1 or GSTM4 or GSTA4 or GSTK1 or GSTM2 | 9380738, 12119004
HMR_2072 | 2-hydroxyestrone-4-S-glutathione <=> estrone-2,3-quinone + GSH | cytosol | 2.5.1.18 | MGST1 or GSTO2 or GSTP1 or MGST2 or GSTT2 or GSTZ1 or GSTT2B or GSTM3 or MGST3 or GSTO1 or GSTM4 or GSTA4 or GSTK1 or GSTM2 | 9380738
HMR_2083 | 4-hydroxyestrone-2-S-glutathione <=> estrone-3,4-quinone + GSH | cytosol | 2.5.1.18 | MGST1 or GSTO2 or GSTP1 or MGST2 or GSTT2 or GSTZ1 or GSTT2B or GSTM3 or MGST3 or GSTO1 or GSTM4 or GSTA4 or GSTK1 or GSTM2 | 9380738, 12119004
HMR_2095 | 17beta-estradiol-3,4-quinone + GSH <=> 4-hydroxy-17beta-estradiol-2-S-glutathione | cytosol | 2.5.1.18 | MGST1 or GSTO2 or GSTP1 or MGST2 or GSTT2 or GSTZ1 or GSTT2B or GSTM3 or MGST3 or GSTO1 or GSTM4 or GSTA4 or GSTK1 or GSTM2 | 12119004, 9380738
HMR_2106 | 17beta-estradiol-2,3-quinone + GSH <=> 2-hydroxy-17beta-estradiol-4-S-glutathione | cytosol | 2.5.1.18 | MGST1 or GSTO2 or GSTP1 or MGST2 or GSTT2 or GSTZ1 or GSTT2B or GSTM3 or MGST3 or GSTO1 or GSTM4 or GSTA4 or GSTK1 or GSTM2 | 9705753
HMR_2110 | 17beta-estradiol-2,3-quinone + GSH <=> 2-hydroxy-17beta-estradiol-1-S-glutathione | cytosol | 2.5.1.18 | MGST1 or GSTO2 or GSTP1 or MGST2 or GSTT2 or GSTZ1 or GSTT2B or GSTM3 or MGST3 or GSTO1 or GSTM4 or GSTA4 or GSTK1 or GSTM2 | 9380738
HMR_2069 | 2-hydroxyestrone-1-S-glutathione <=> estrone-2,3-quinone + GSH | mitochondria | 2.5.1.18 | MGST1 or GSTO2 or GSTP1 or MGST2 or GSTT2 or GSTZ1 or GSTT2B or GSTM3 or MGST3 or GSTO1 or GSTM4 or GSTA4 or GSTK1 or GSTM2 | 9380738, 12119004
HMR_2073 | 2-hydroxyestrone-4-S-glutathione <=> estrone-2,3-quinone + GSH | mitochondria | 2.5.1.18 | MGST1 or GSTO2 or GSTP1 or MGST2 or GSTT2 or GSTZ1 or GSTT2B or GSTM3 or MGST3 or GSTO1 or GSTM4 or GSTA4 or GSTK1 or GSTM2 | 9380738
HMR_2084 | 4-hydroxyestrone-2-S-glutathione <=> estrone-3,4-quinone + GSH | mitochondria | 2.5.1.18 | MGST1 or GSTO2 or GSTP1 or MGST2 or GSTT2 or GSTZ1 or GSTT2B or GSTM3 or MGST3 or GSTO1 or GSTM4 or GSTA4 or GSTK1 or GSTM2 | 9380738, 12119004
HMR_2096 | 17beta-estradiol-3,4-quinone + GSH <=> 4-hydroxy-17beta-estradiol-2-S-glutathione | mitochondria | 2.5.1.18 | MGST1 or GSTO2 or GSTP1 or MGST2 or GSTT2 or GSTZ1 or GSTT2B or GSTM3 or MGST3 or GSTO1 or GSTM4 or GSTA4 or GSTK1 or GSTM2 | 12119004, 9380738
HMR_2107 | 17beta-estradiol-2,3-quinone + GSH <=> 2-hydroxy-17beta-estradiol-4-S-glutathione | mitochondria | 2.5.1.18 | MGST1 or GSTO2 or GSTP1 or MGST2 or GSTT2 or GSTZ1 or GSTT2B or GSTM3 or MGST3 or GSTO1 or GSTM4 or GSTA4 or GSTK1 or GSTM2 | 9705753
HMR_2111 | 17beta-estradiol-2,3-quinone + GSH <=> 2-hydroxy-17beta-estradiol-1-S-glutathione | mitochondria | 2.5.1.18 | MGST1 or GSTO2 or GSTP1 or MGST2 or GSTT2 or GSTZ1 or GSTT2B or GSTM3 or MGST3 or GSTO1 or GSTM4 or GSTA4 or GSTK1 or GSTM2 | 9380738
HMR_2070 | 2-hydroxyestrone-1-S-glutathione <=> estrone-2,3-quinone + GSH | endoplasmic reticulum | 2.5.1.18 | MGST1 or GSTO2 or GSTP1 or MGST2 or GSTT2 or GSTZ1 or GSTT2B or GSTM3 or MGST3 or GSTO1 or GSTM4 or GSTA4 or GSTK1 or GSTM2 | 9380738, 12119004
HMR_2074 | 2-hydroxyestrone-4-S-glutathione <=> estrone-2,3-quinone + GSH | endoplasmic reticulum | 2.5.1.18 | MGST1 or GSTO2 or GSTP1 or MGST2 or GSTT2 or GSTZ1 or GSTT2B or GSTM3 or MGST3 or GSTO1 or GSTM4 or GSTA4 or GSTK1 or GSTM2 | 9380738
HMR_2085 | 4-hydroxyestrone-2-S-glutathione <=> estrone-3,4-quinone + GSH | endoplasmic reticulum | 2.5.1.18 | MGST1 or GSTO2 or GSTP1 or MGST2 or GSTT2 or GSTZ1 or GSTT2B or GSTM3 or MGST3 or GSTO1 or GSTM4 or GSTA4 or GSTK1 or GSTM2 | 9380738, 12119004
HMR_2097 | 17beta-estradiol-3,4-quinone + GSH <=> 4-hydroxy-17beta-estradiol-2-S-glutathione | endoplasmic reticulum | 2.5.1.18 | MGST1 or GSTO2 or GSTP1 or MGST2 or GSTT2 or GSTZ1 or GSTT2B or GSTM3 or MGST3 or GSTO1 or GSTM4 or GSTA4 or GSTK1 or GSTM2 | 12119004, 9380738
HMR_2108 | 17beta-estradiol-2,3-quinone + GSH <=> 2-hydroxy-17beta-estradiol-4-S-glutathione | endoplasmic reticulum | 2.5.1.18 | MGST1 or GSTO2 or GSTP1 or MGST2 or GSTT2 or GSTZ1 or GSTT2B or GSTM3 or MGST3 or GSTO1 or GSTM4 or GSTA4 or GSTK1 or GSTM2 | 9705753
HMR_2112 | 17beta-estradiol-2,3-quinone + GSH <=> 2-hydroxy-17beta-estradiol-1-S-glutathione | endoplasmic reticulum | 2.5.1.18 | MGST1 or GSTO2 or GSTP1 or MGST2 or GSTT2 or GSTZ1 or GSTT2B or GSTM3 or MGST3 or GSTO1 or GSTM4 or GSTA4 or GSTK1 or GSTM2 | 9380738
HMR_2071 | 2-hydroxyestrone-1-S-glutathione <=> estrone-2,3-quinone + GSH | peroxisome | 2.5.1.18 | MGST1 or GSTO2 or GSTP1 or MGST2 or GSTT2 or GSTZ1 or GSTT2B or GSTM3 or MGST3 or GSTO1 or GSTM4 or GSTA4 or GSTK1 or GSTM2 | 9380738, 12119004
HMR_2075 | 2-hydroxyestrone-4-S-glutathione <=> estrone-2,3-quinone + GSH | peroxisome | 2.5.1.18 | MGST1 or GSTO2 or GSTP1 or MGST2 or GSTT2 or GSTZ1 or GSTT2B or GSTM3 or MGST3 or GSTO1 or GSTM4 or GSTA4 or GSTK1 or GSTM2 | 9380738
HMR_2086 | 4-hydroxyestrone-2-S-glutathione <=> estrone-3,4-quinone + GSH | peroxisome | 2.5.1.18 | MGST1 or GSTO2 or GSTP1 or MGST2 or GSTT2 or GSTZ1 or GSTT2B or GSTM3 or MGST3 or GSTO1 or GSTM4 or GSTA4 or GSTK1 or GSTM2 | 9380738, 12119004
HMR_2098 | 17beta-estradiol-3,4-quinone + GSH <=> 4-hydroxy-17beta-estradiol-2-S-glutathione | peroxisome | 2.5.1.18 | MGST1 or GSTO2 or GSTP1 or MGST2 or GSTT2 or GSTZ1 or GSTT2B or GSTM3 or MGST3 or GSTO1 or GSTM4 or GSTA4 or GSTK1 or GSTM2 | 12119004, 9380738
HMR_2109 | 17beta-estradiol-2,3-quinone + GSH <=> 2-hydroxy-17beta-estradiol-4-S-glutathione | peroxisome | 2.5.1.18 | MGST1 or GSTO2 or GSTP1 or MGST2 or GSTT2 or GSTZ1 or GSTT2B or GSTM3 or MGST3 or GSTO1 or GSTM4 or GSTA4 or GSTK1 or GSTM2 | 9705753
HMR_2113 | 17beta-estradiol-2,3-quinone + GSH <=> 2-hydroxy-17beta-estradiol-1-S-glutathione | peroxisome | 2.5.1.18 | MGST1 or GSTO2 or GSTP1 or MGST2 or GSTT2 or GSTZ1 or GSTT2B or GSTM3 or MGST3 or GSTO1 or GSTM4 or GSTA4 or GSTK1 or GSTM2 | 9380738
HMR_2076 | 4-hydroxyestrone + H2O2 <=> estrone-3,4-semiquinone + 2 H+ + H2O | cytosol | 1.11.1.7, 1.11.1.8, 1.11.2.2 | PRDX6 | -
HMR_2078 | 4-hydroxyestrone + H2O2 <=> estrone-3,4-semiquinone + 2 H+ + H2O | endoplasmic reticulum | 1.11.1.7, 1.11.1.8, 1.11.2.2 | PRDX6 | -
HMR_2088: Peroxidase | 17beta-estradiol-3,4-semiquinone + 2 H2O <=> 4-hydroxy-17beta-estradiol + H2O2 | cytosol | 1.11.1.7, 1.11.1.8, 1.11.2.2 | PRDX6 | -
HMR_2048 | 4-hydroxy-17beta-estradiol + SAM <=> 4-methoxy-17beta-estradiol + H+ + SAH | cytosol | 2.1.1.6 | COMT or LRRC51 or TOMT | 9380738, 11559542
HMR_2089: Peroxidase | 17beta-estradiol-3,4-semiquinone + 2 H2O <=> 4-hydroxy-17beta-estradiol + H2O2 | lysosome | 1.11.1.7, 1.11.1.8, 1.11.2.2 | PRDX6 | -
HMR_2100 | 17beta-estradiol-2,3-semiquinone + 2 H+ + H2O <=> 2-hydroxyestradiol-17beta + H2O2 | lysosome | 1.11.1.7, 1.11.1.8, 1.11.2.2 | PRDX6 | -

Genes: CYP1B1, CYP2U1, CYP2S1, CYP4F11, CYP3A7-CYP3A51P, HSD17B6, HSD17B1, HSD17B7, HSD17B12, HSD17B11, HSD17B8, ARSD, STS, ARSL, COMT, LRRC51, TOMT, PRDX6, MGST1, GSTO2, GSTP1, MGST2, GSTT2, GSTZ1, GSTT2B, GSTM3, MGST3, GSTO1, GSTM4, GSTA4, GSTK1, GSTM2